Agrobacterium tumefaciens str. C58 (ModelSEED/ProjectNotebooks): beta-Alanine metabolism
Organism: Agrobacterium fabrum str. C58
4 reactions and 6 genes.
The model file names no subsystems; reactions are grouped by the subsystem or pathway that their identifiers have in BiGG, VMH, KEGG or MetaCyc, so a group may be only a fragment of its pathway.

- CoA + 3-Oxopropanoate + NAD <-> NADH + CO2 + Acetyl-CoA in the cytosol. 3-Oxopropanoate:NAD+ oxidoreductase (decarboxylating, (EC 1.2.1.18, 1.2.1.27), encoded by peg_970.
- H+ + L-Aspartate -> CO2 + beta-Alanine in the cytosol. L-Aspartate 1-carboxy-lyase (EC 4.1.1.11, 4.1.1.15), encoded by peg_4295.
- 3-Oxopropanoate + L-Alanine <-> beta-Alanine + Pyruvate in the cytosol. L-Alanine:3-oxopropanoate aminotransferase (EC 2.6.1.18), encoded by peg_3400 or peg_1592 or peg_3491.
- Pantoate + beta-Alanine + ATP -> PAN + PPi + AMP in the cytosol. (R)-Pantoate:beta-alanine ligase (AMP-forming) (EC 6.3.2.1), encoded by peg_3877.

Genes: peg_970, peg_4295, peg_3400, peg_1592, peg_3491, peg_3877